AGORA2 Escherichia coli O157 H7 str TW14588: genome-scale metabolic model of Escherichia coli O157 H7 str TW14588 (version 2.01)
AGORA2 reconstructs the metabolism of human-associated microbes: drafts from KBase/ModelSEED refined with the DEMETER pipeline (Heinken et al. 2023, PMID 36658342).

The model has 3146 reactions, 2580 metabolites and 897 genes. Metabolites by compartment: cytosol 1482, extracellular space 549, periplasm 549.

Subsystems (reactions, genes):
- Transport, periplasmatic: 1132, 0
- Exchange/demand reaction: 571, 106
- Glycerophospholipid metabolism: 190, 31
- Drug metabolism: 184, 5
- Fatty acid synthesis: 126, 10
- Nucleotide interconversion: 77, 47
- Arginine and proline metabolism: 36, 36
- Cell wall biosynthesis: 36, 22
- Reactions with no subsystem: 36, 14
- Glycolysis/gluconeogenesis: 33, 42
- Lipopolysaccharide biosynthesis: 30, 22
- Valine, leucine, and isoleucine metabolism: 29, 28
- Ubiquinone and other terpenoid-quinone biosynthesis: 27, 17
- Phenylalanine metabolism: 25, 25
- Pentose phosphate pathway: 25, 19
- Pyruvate metabolism: 24, 35
- Folate metabolism: 24, 20
- Citric acid cycle: 23, 31
- Pyrimidine synthesis: 23, 16
- Methionine and cysteine metabolism: 20, 20
- Vitamin B12 metabolism: 20, 13
- Starch and sucrose metabolism: 20, 14
- Glycine, serine, alanine, and threonine metabolism: 20, 23
- Fructose and mannose metabolism: 19, 23
- Peptide metabolism: 18, 7
- NAD metabolism: 18, 16
- Biotin metabolism: 17, 9
- Terpenoid backbone biosynthesis: 16, 9
- Lysine metabolism: 15, 11
- Vitamin B6 metabolism: 14, 15
- Pentose and glucuronate interconversions: 14, 15
- Vitamin B2 metabolism: 14, 13
- Purine catabolism: 13, 14
- Aminosugar metabolism: 13, 13
- Purine synthesis: 13, 11
- Thiamine metabolism: 13, 13
- Histidine metabolism: 13, 10
- Glyoxylate and dicarboxylate metabolism: 13, 20
- CoA synthesis: 12, 11
- Pyrimidine catabolism: 12, 7
- Propanoate metabolism: 11, 13
- Tryptophan metabolism: 11, 12
- Glutamate metabolism: 10, 15
- Fatty acid oxidation: 10, 10
- Alanine and aspartate metabolism: 10, 13
- Heme synthesis: 9, 8
- Butanoate metabolism: 8, 7
- Glutathione metabolism: 8, 12
- Galactose metabolism: 8, 9
- Urea cycle: 7, 10
- Sulfur metabolism: 7, 9
- Ascorbate and aldarate metabolism: 6, 4
- Nitrogen metabolism: 6, 3
- Tyrosine metabolism: 5, 7
- Unassigned: 5, 3
- Nucleotide salvage pathway: 4, 4
- Others: 4, 4
- Cholesterol metabolism: 4, 3
- Bile acid metabolism: 3, 0
- Tetrahydrobiopterin metabolism: 3, 2
- Plant polysaccharide degradation: 3, 1
- Inositol phosphate metabolism: 3, 1
- ROS detoxification: 3, 9
- Aminobenzoate degradation: 2, 2
- Beta-alanine metabolism: 2, 2
- Biosynthesis of siderophore group nonribosomal peptides: 2, 2
- Nucleotide sugar metabolism: 2, 0
- tRNA Charging: 2, 2
- Carbon fixation pathways in prokaryotes: 1, 2
- Benzoate degradation: 1, 0
- Transport, extracellular: 1, 0
- Heparan sulfate degradation: 1, 2
- Miscellaneous: 1, 2
- Squalene and cholesterol synthesis: 1, 1
- Oxidative phosphorylation: 1, 1
- Lipoate metabolism: 1, 1
- Selenoamino acid metabolism: 1, 1
- Naphthalene degradation: 1, 1